Generated by homology with MetaCyc database (JunGeng/Microbiota-D3): UTP and CTP de novo biosynthesis
Organism: Blautia obeum ATCC 29174
3 reactions and 3 genes.

1. UMP kinase (RXN-12002), EC 2.7.4.22, 2.7.4.14
   ATP + UMP -> ADP + UDP  (system)
   Genes: pyrH

2. UDP kinase (UDPKIN-RXN), EC 2.7.4.6
   ATP + UDP -> ADP + UTP  (system)
   Genes: WP_005428547.1

3. CTP synthetase;CTP synthase (CTPSYN-RXN), EC 6.3.4.2
   ATP + L-glutamine + UTP + H2O -> ADP + CTP + L-glutamate + 2 H+ + phosphate  (system)
   Genes: NQ503_RS06575